SRR9220057.asm1 (Gibbons-Lab/2021_microbiome_course_data): Transport (part 1 of 2)
Organism: an organism or community that the file does not name
235 reactions and 288 genes.
The model file names no subsystems; reactions are grouped by the subsystem or pathway that their identifiers have in BiGG, VMH, KEGG or MetaCyc, so a group may be only a fragment of its pathway.

1. 2  hydroxymethyl phenol transport inout via proton symport
   2 Hydroxymethyl phenol [extracellular space] + H+ [extracellular space] ⇌ 2 Hydroxymethyl phenol [cytosol] + H+ [cytosol]
   MetaNetX MNXR94804

2. 2 Phosphoglycolate transport inout via proton symport
   2-Phosphoglycolate [extracellular space] + H+ [extracellular space] ⇌ 2-Phosphoglycolate [cytosol] + H+ [cytosol]
   MetaNetX MNXR94822

3. 3 methylbutanoic acid transport H symport
   3 methylbutanoic acid [cytosol] + H+ [cytosol] ⇌ 3 methylbutanoic acid [extracellular space] + H+ [extracellular space]

4. MNXR68734
   4-Hydroxy-benzyl alcohol [extracellular space] ⇌ 4-Hydroxy-benzyl alcohol [cytosol]

5. Trans-4-Hydroxy-L-proline transport (transport mechanism unknown - evidence from biolog data)
   Trans 4 Hydroxy L proline [extracellular space] ⇌ Trans 4 Hydroxy L proline [cytosol]

6. 4-hydroxy-L-threonine transport
   4-Hydroxy-L-threonine [extracellular space] ⇌ 4-Hydroxy-L-threonine [periplasm]
   Genes: k141_1155_25 or k141_2667_20 or k141_74_2 or k141_98_21
   MetaNetX MNXR95025

7. N-Acetyl-D-glucosamine transport via PEP:Pyr PTS
   N-Acetyl-D-glucosamine [extracellular space] + Phosphoenolpyruvate [cytosol] → N-Acetyl-D-glucosamine 6-phosphate [cytosol] + Pyruvate [cytosol]
   Genes: k141_3102_14 or k141_710_55 or (k141_2730_33 and k141_3102_14) or (k141_2606_44 and k141_2730_33 and k141_3102_14)
   MetaNetX MNXR95253

8. Galactose transport via PTS
   D-Galactose [extracellular space] + Phosphoenolpyruvate [cytosol] ⇌ D-Galactose 6-phosphate [cytosol] + Pyruvate [cytosol]
   Genes: k141_3102_14 and k141_376_44 and k141_614_2

9. Lactose transport via PEP:Pyr PTS
   Lactose [extracellular space] + Phosphoenolpyruvate [cytosol] ⇌ Lactose-6-phosphate [cytosol] + Pyruvate [cytosol]
   Genes: k141_376_44 and k141_614_2
   MetaNetX MNXR101001

10. Adenosine transport in via proton symport
   Adenosine [extracellular space] + H+ [extracellular space] → Adenosine [cytosol] + H+ [cytosol]
   Genes: k141_2629_30
   Rhea 29987, 29988; MetaNetX MNXR95461

11. Dipeptide transport via ABC system ala-gln
   Ala-Gln [extracellular space] + ATP [cytosol] + H2O [cytosol] → ADP [cytosol] + Ala-Gln [cytosol] + H+ [cytosol] + Phosphate [cytosol]
   Genes: k141_1364_1

12. Dipeptide transport via ABC system ala-gly
   L-alanylglycine [extracellular space] + ATP [cytosol] + H2O [cytosol] → ADP [cytosol] + L-alanylglycine [cytosol] + H+ [cytosol] + Phosphate [cytosol]
   Genes: k141_1364_1

13. Dipeptide transport via ABC system ala-his
   Ala-His [extracellular space] + ATP [cytosol] + H2O [cytosol] → ADP [cytosol] + Ala-His [cytosol] + H+ [cytosol] + Phosphate [cytosol]
   Genes: k141_1364_1

14. Dipeptide transport via ABC system ala-leu
   Ala-Leu [extracellular space] + ATP [cytosol] + H2O [cytosol] → ADP [cytosol] + Ala-Leu [cytosol] + H+ [cytosol] + Phosphate [cytosol]
   Genes: k141_1364_1

15. Dipeptide transport via ABC system ala-thr
   Ala-L-Thr-L [extracellular space] + ATP [cytosol] + H2O [cytosol] → ADP [cytosol] + Ala-L-Thr-L [cytosol] + H+ [cytosol] + Phosphate [cytosol]
   Genes: k141_1364_1

16. L-alanine transport via ABC system
   L-Alanine [extracellular space] + ATP [cytosol] + H2O [cytosol] → ADP [cytosol] + L-Alanine [cytosol] + H+ [cytosol] + Phosphate [cytosol]
   Genes: k141_2522_73 or k141_2540_6 or k141_2540_7 or k141_2606_177 or (k141_1856_113 and k141_1856_114 and k141_1856_115 and k141_1856_116)
   MetaNetX MNXR95703

17. Arbutin transport via PEPPyr PTS
   Arbutin [extracellular space] + Phosphoenolpyruvate [cytosol] → Arbutin 6-phosphate [cytosol] + Pyruvate [cytosol]
   Genes: k141_3102_14 or (k141_3102_14 and k141_710_55)
   Rhea 34943, 34944; MetaNetX MNXR95932

18. L-arabinose transport via proton symport
   L-Arabinose [extracellular space] + H+ [extracellular space] → L-Arabinose [cytosol] + H+ [cytosol]
   Genes: k141_2175_1 or k141_2751_2 or k141_2834_33
   MetaNetX MNXR95936

19. L-ascorbate transport via PEP:Pyr PTS
   L-Ascorbate [extracellular space] + Phosphoenolpyruvate [cytosol] → L-ascorbate-6-phosphate [cytosol] + Pyruvate [cytosol]
   Genes: k141_2993_2 and k141_2993_3 and k141_3102_14

20. L asparagine reversible transport via proton symport
   L-Asparagine [extracellular space] + H+ [extracellular space] → L-Asparagine [cytosol] + H+ [cytosol]
   Genes: k141_1766_76 or k141_2630_24 or k141_2684_5
   MetaNetX MNXR96066

21. Arsenite transport via diffusion (extracellular to cytoplasm)
   Arsenite [cytosol] ⇌ Arsenite [extracellular space]
   Genes: k141_1856_178

22. Arsenate transporter
   Arsenate [cytosol] → Arsenate [extracellular space]
   Genes: k141_1856_178

23. L-aspartate transport via ABC system, EC 3.6.3.21
   L-Aspartate [extracellular space] + ATP [cytosol] + H2O [cytosol] → ADP [cytosol] + L-Aspartate [cytosol] + H+ [cytosol] + Phosphate [cytosol]
   Genes: k141_2522_73 or k141_2540_6 or k141_2540_7 or k141_2606_177 or (k141_2540_6 and k141_2540_7) or (k141_2730_16 and k141_2730_17 and k141_2730_18 and k141_653_2)
   Rhea 29039, 29040; MetaNetX MNXR96103

24. L aspartate reversible transport via proton symport
   L-Aspartate [extracellular space] + H+ [extracellular space] → L-Aspartate [cytosol] + H+ [cytosol]
   Genes: k141_1766_12 or k141_1766_76 or k141_2630_24 or k141_2684_5 or k141_3189_12
   MetaNetX MNXR96106

25. Beta Alanine transport in via proton symport
   Beta-Alanine [extracellular space] + H+ [extracellular space] → Beta-Alanine [cytosol] + H+ [cytosol]
   Genes: k141_710_7
   Rhea 29459, 29460; MetaNetX MNXR96212

26. Biotin ABC transporter
   ATP [cytosol] + Biotin [extracellular space] + H2O [cytosol] → ADP [cytosol] + Biotin [cytosol] + H+ [cytosol] + Phosphate [cytosol]
   Genes: k141_2636_9

27. Butanesulfonate transport via ABC system
   ATP [cytosol] + Butanesulfonate [extracellular space] + H2O [cytosol] → ADP [cytosol] + Butanesulfonate [cytosol] + H+ [cytosol] + Phosphate [cytosol]
   Genes: k141_987_22 and k141_98_26
   MetaNetX MNXR96350

28. Calcium efflux  via ABC system, EC 3.6.3.8
   ATP [cytosol] + Calcium [cytosol] + H2O [cytosol] → ADP [cytosol] + Calcium [extracellular space] + H+ [cytosol] + Phosphate [cytosol]
   Genes: k141_2631_9 or k141_3097_3 or k141_3216_1
   Rhea 18105, 18106; MetaNetX MNXR96435

29. Calcium transport inout via proton antiporter
   Calcium [cytosol] + H+ [extracellular space] → Calcium [extracellular space] + H+ [cytosol]
   Genes: k141_506_20
   MetaNetX MNXR96437

30. Cytochrome c peroxidase
   2 Ferrocytochrome c C42H53FeN8O6S2 [cytosol] + Hydrogen peroxide [periplasm] → 2 Ferricytochrome c C42H52FeN8O6S2 [cytosol] + 2 H2O [periplasm]
   Genes: k141_2034_2

31. Cadmium transport out via ABC system, EC 3.6.3.3, 3.6.3.46
   ATP [cytosol] + Cadmium [cytosol] + H2O [cytosol] → ADP [cytosol] + Cadmium [extracellular space] + H+ [cytosol] + Phosphate [cytosol]
   Genes: k141_1856_128 or k141_2764_33
   Rhea 12132, 12133; MetaNetX MNXR96495

32. Cellobiose transport via ATP transporter
   ATP [cytosol] + Cellobiose [extracellular space] + H2O [cytosol] → ADP [cytosol] + Cellobiose [cytosol] + H+ [cytosol] + Phosphate [cytosol]
   Genes: k141_783_3 or (k141_2897_45 and k141_783_3 and k141_876_11)
   MetaNetX MNXR96587

33. Choline sulfate transport in via ABC system
   ATP [cytosol] + Choline sulfate [extracellular space] + H2O [cytosol] → ADP [cytosol] + Choline sulfate [cytosol] + H+ [cytosol] + Phosphate [cytosol]
   Genes: k141_588_13 and k141_588_14
   MetaNetX MNXR96706

34. L-carnitine transport via ABC system
   ATP [cytosol] + L-Carnitine [extracellular space] + H2O [cytosol] → ADP [cytosol] + L-Carnitine [cytosol] + H+ [cytosol] + Phosphate [cytosol]
   Genes: (k141_2525_1 and k141_588_14) or (k141_588_13 and k141_588_14)
   Rhea 38719, 38720; MetaNetX MNXR96905

35. Cytosine transport in via proton symport
   Cytosine [extracellular space] + H+ [extracellular space] → Cytosine [cytosol] + H+ [cytosol]
   Genes: k141_1691_2
   Rhea 29935, 29936; MetaNetX MNXR96929

36. Crotonobetaine transport in via ABC system
   ATP [cytosol] + Crotonobetaine [extracellular space] + H2O [cytosol] → ADP [cytosol] + Crotonobetaine [cytosol] + H+ [cytosol] + Phosphate [cytosol]
   Genes: k141_588_14 or (k141_588_13 and k141_588_14)
   MetaNetX MNXR96938

37. L-cysteine transport via ABC system, EC 3.6.3.21
   ATP [cytosol] + L-Cysteine [extracellular space] + H2O [cytosol] → ADP [cytosol] + L-Cysteine [cytosol] + H+ [cytosol] + Phosphate [cytosol]
   Genes: k141_2522_73 or k141_2540_6 or k141_2540_7 or k141_2606_177 or (k141_1155_121 and k141_2540_7)
   Rhea 29783, 29784; MetaNetX MNXR97025

38. Cytidine transport in via proton symport
   Cytidine [extracellular space] + H+ [extracellular space] → Cytidine [cytosol] + H+ [cytosol]
   Genes: k141_1656_18 or k141_2629_30 or k141_2630_29
   Rhea 29983, 29984; MetaNetX MNXR97044

39. Major Facilitator(MFS) TCDB:2.A.1.14.6
   Chloride [extracellular space] ⇌ Chloride [cytosol]
   Genes: k141_1536_20
   Rhea 29823, 29824; MetaNetX MNXR96797

40. D-alanine transport via proton symport
   D-Alanine [extracellular space] + H+ [extracellular space] → D-Alanine [cytosol] + H+ [cytosol]
   Genes: k141_100_12 or k141_1591_3 or k141_589_31 or k141_708_1
   Rhea 28903, 28904; MetaNetX MNXR97135

41. Dodecanoate transport via proton symport
   Dodecanoate (n-C12:0) [periplasm] + H+ [periplasm] → Dodecanoate (n-C12:0) [cytosol] + H+ [cytosol]
   Genes: k141_1745_13
   MetaNetX MNXR97210

42. Dihydroxyacetone transport via facilitated diffusion
   Dihydroxyacetone [extracellular space] ⇌ Dihydroxyacetone [cytosol]
   Genes: k141_60_29
   MetaNetX MNXR97367

43. Dipeptide transport via ABC system  ala asp
   Ala L asp L [extracellular space] + ATP [cytosol] + H2O [cytosol] → ADP [cytosol] + Ala L asp L [cytosol] + H+ [cytosol] + Phosphate [cytosol]
   Genes: k141_1364_1 or (k141_2897_74 and k141_876_10 and k141_876_8 and k141_876_9)
   Rhea 37263, 37264; MetaNetX MNXR97467

44. Dipeptide transport via ABC system  gly glu
   ATP [cytosol] + Gly glu L [extracellular space] + H2O [cytosol] → ADP [cytosol] + Gly glu L [cytosol] + H+ [cytosol] + Phosphate [cytosol]
   Genes: k141_1364_1 or (k141_2897_74 and k141_876_10 and k141_876_8 and k141_876_9)
   MetaNetX MNXR97468

45. Dipeptide transport via ABC system  met ala
   ATP [cytosol] + H2O [cytosol] + Met L ala L C8H16N2O3S [extracellular space] → ADP [cytosol] + H+ [cytosol] + Met L ala L C8H16N2O3S [cytosol] + Phosphate [cytosol]
   Genes: k141_1364_1 or (k141_2897_74 and k141_876_10 and k141_876_8 and k141_876_9)
   MetaNetX MNXR97470

46. Dipeptide transport via ABC system  gly asp
   ATP [cytosol] + Gly asp L [extracellular space] + H2O [cytosol] → ADP [cytosol] + Gly asp L [cytosol] + H+ [cytosol] + Phosphate [cytosol]
   Genes: k141_1364_1 or (k141_2897_74 and k141_876_10 and k141_876_8 and k141_876_9)
   MetaNetX MNXR142734

47. Dipeptide transport via ABC system  gly pro L
   ATP [cytosol] + Gly pro L C7H12N2O3 [extracellular space] + H2O [cytosol] → ADP [cytosol] + Gly pro L C7H12N2O3 [cytosol] + H+ [cytosol] + Phosphate [cytosol]
   Genes: k141_1364_1 or (k141_2897_74 and k141_876_10 and k141_876_8 and k141_876_9)
   MetaNetX MNXR97472

48. Dipeptide transport via ABC system  cgly
   ATP [cytosol] + Cys Gly [extracellular space] + H2O [cytosol] → ADP [cytosol] + Cys Gly [cytosol] + H+ [cytosol] + Phosphate [cytosol]
   Genes: k141_1364_1 or (k141_2897_74 and k141_876_10 and k141_876_8 and k141_876_9)
   MetaNetX MNXR96656

49. Dipeptide transport via ABC system  ala glu
   Ala L glu L [extracellular space] + ATP [cytosol] + H2O [cytosol] → ADP [cytosol] + Ala L glu L [cytosol] + H+ [cytosol] + Phosphate [cytosol]
   Genes: k141_1364_1 or (k141_2897_74 and k141_876_10 and k141_876_8 and k141_876_9)
   MetaNetX MNXR97474

50. Dipeptide transport via ABC system  gly asn
   ATP [cytosol] + Gly asn L [extracellular space] + H2O [cytosol] → ADP [cytosol] + Gly asn L [cytosol] + H+ [cytosol] + Phosphate [cytosol]
   Genes: k141_1364_1 or (k141_2897_74 and k141_876_10 and k141_876_8 and k141_876_9)
   MetaNetX MNXR97479

51. 5-Deoxy-D-ribose transport by diffusion
   5'-deoxyribose [cytosol] → 5'-deoxyribose [extracellular space]

52. D-serine transport via proton symport
   H+ [extracellular space] + D-Serine [extracellular space] → H+ [cytosol] + D-Serine [cytosol]
   Genes: k141_100_12 or k141_1591_3 or k141_589_31
   MetaNetX MNXR97798

53. 1-deoxy-d-xyluose transport
   1-deoxy-D-xylulose [extracellular space] ⇌ 1-deoxy-D-xylulose [periplasm]
   Genes: k141_1155_25 or k141_2667_20 or k141_74_2 or k141_98_21
   Rhea 28446, 28447; MetaNetX MNXR97833

54. Ethanolamine transport inout via proton symport
   Ethanolamine [extracellular space] + H+ [extracellular space] → Ethanolamine [cytosol] + H+ [cytosol]
   Genes: k141_3102_40
   MetaNetX MNXR97975

55. Ethanesulfonate transport via ABC system
   ATP [cytosol] + Ethanesulfonate [extracellular space] + H2O [cytosol] → ADP [cytosol] + Ethanesulfonate [cytosol] + H+ [cytosol] + Phosphate [cytosol]
   Genes: k141_987_22 and k141_98_26
   MetaNetX MNXR97977

56. Iron (II) transport via ABC system
   ATP [cytosol] + Fe2+ [extracellular space] + H2O [cytosol] → ADP [cytosol] + Fe2+ [cytosol] + H+ [cytosol] + Phosphate [cytosol]
   Genes: k141_1856_68 or k141_612_48 or (k141_2306_38 and k141_612_50) or (k141_2306_38 and k141_2306_40 and k141_612_50) or (k141_2306_40 and k141_991_4 and k141_991_5 and k141_991_6)
   MetaNetX MNXR99504

57. Iron transport from ferric-dicitrate via ABC system
   ATP [cytosol] + Fe(III)dicitrate [extracellular space] + H2O [cytosol] → ADP [cytosol] + 2 Citrate [cytosol] + Iron (Fe3+) [cytosol] + H+ [cytosol] + Phosphate [cytosol]
   Genes: k141_2306_38 and k141_612_50

58. Citrate transport via acetate antiport
   Acetate [extracellular space] + Citrate [cytosol] → Acetate [cytosol] + Citrate [extracellular space]
   Genes: k141_607_1
   MetaNetX MNXR96723

59. Iron  III  dicitrate transport via ABC system
   ATP [cytosol] + 2 Citrate [extracellular space] + Iron (Fe3+) [extracellular space] + H2O [cytosol] → ADP [cytosol] + 2 Citrate [cytosol] + Iron (Fe3+) [cytosol] + H+ [cytosol] + Phosphate [cytosol]
   Genes: k141_1651_10 or k141_991_3 or (k141_1651_10 and k141_1651_11) or (k141_99_34 and k141_99_35) or (k141_612_49 and k141_991_4 and k141_991_6)
   MetaNetX MNXR99538

60. Ferric iron uptake, plasma membrane
   Iron (Fe3+) [extracellular space] ⇌ Iron (Fe3+) [cytosol]
   Genes: (k141_248_10 and k141_2606_117) or (k141_2606_116 and k141_2606_117)
   Rhea 34971, 34972; MetaNetX MNXR99522

61. Iron (III) transport via ABC system, EC 3.6.3.30
   ATP [cytosol] + Iron (Fe3+) [extracellular space] + H2O [cytosol] → ADP [cytosol] + Iron (Fe3+) [cytosol] + H+ [cytosol] + Phosphate [cytosol]
   Genes: k141_1651_10 or k141_1651_11 or k141_2306_40 or k141_2674_11 or k141_99_35 or (k141_1651_10 and k141_1651_11) or (k141_1651_10 and k141_99_34) or (k141_1651_11 and k141_99_35) or (k141_99_34 and k141_99_35)
   Rhea 12332, 12333; MetaNetX MNXR99525

62. Formate transport in via proton symport
   Formate [extracellular space] + H+ [extracellular space] → Formate [cytosol] + H+ [cytosol]
   Genes: k141_123_5 or k141_1614_35
   MetaNetX MNXR99621

63. D-fructose transport via PEP:Pyr PTS
   D-Fructose [extracellular space] + Phosphoenolpyruvate [cytosol] → D-Fructose 1-phosphate [cytosol] + Pyruvate [cytosol]
   Genes: k141_179_1 or k141_2993_3 or (k141_175_9 and k141_861_38) or (k141_179_1 and k141_3102_14) or (k141_179_1 and k141_60_55) or (k141_256_2 and k141_3102_14) or (k141_3102_14 and k141_376_125) or (k141_3102_14 and k141_376_126) or (k141_376_126 and k141_861_36) or (k141_60_54 and k141_60_55) or (k141_175_7 and k141_175_8 and k141_175_9) or (k141_175_7 and k141_175_8 and k141_536_3 and k141_861_35) or (k141_3102_14 and k141_376_124 and k141_376_125 and k141_376_126) or (k141_376_124 and k141_376_126 and k141_536_4 and k141_861_36)
   MetaNetX MNXR99661

64. D-fructose transport in via proton symport (periplasm)
   D-Fructose [periplasm] + H+ [periplasm] → D-Fructose [cytosol] + H+ [cytosol]
   Genes: k141_2897_41
   MetaNetX MNXR99664

65. Fumarate reversible transport via symport
   Fumarate [extracellular space] + H+ [extracellular space] → Fumarate [cytosol] + H+ [cytosol]
   Genes: k141_3213_9 or k141_376_10
   MetaNetX MNXR99713

66. D-galactonate transport via proton symport, reversible
   D-Galactonate [extracellular space] + H+ [extracellular space] → D-Galactonate [cytosol] + H+ [cytosol]
   Genes: k141_60_67
   Rhea 29835, 29836; MetaNetX MNXR99960

67. Galactarate transport in via proton symport
   D Galactarate [extracellular space] + H+ [extracellular space] → D Galactarate [cytosol] + H+ [cytosol]
   Genes: k141_2834_88
   MetaNetX MNXR99962

68. Galactitol transport via PEP:Pyr PTS
   Galactitol [extracellular space] + Phosphoenolpyruvate [cytosol] → Galactitol 1-phosphate [cytosol] + Pyruvate [cytosol]
   Genes: k141_3102_14 or (k141_1728_3 and k141_1856_145) or (k141_1856_145 and k141_3102_14) or (k141_1728_3 and k141_1856_143 and k141_1856_145)
   MetaNetX MNXR100018

69. D-galacturonate transport via proton symport, reversible
   D-Galacturonate [extracellular space] + H+ [extracellular space] → D-Galacturonate [cytosol] + H+ [cytosol]
   Genes: k141_2928_2
   MetaNetX MNXR100020

70. D-galactose transport via ABC system, EC 3.6.3.17
   ATP [cytosol] + D-Galactose [extracellular space] + H2O [cytosol] → ADP [cytosol] + D-Galactose [cytosol] + H+ [cytosol] + Phosphate [cytosol]
   Genes: k141_2630_17 or (k141_2674_10 and k141_2674_8 and k141_2674_9)
   MetaNetX MNXR100023

71. D galactose transport in via proton symport
   D-Galactose [extracellular space] + H+ [extracellular space] → D-Galactose [cytosol] + H+ [cytosol]
   Genes: k141_19_2 or k141_2789_1 or k141_2834_33 or k141_2834_76 or k141_376_83
   Rhea 29019, 29020; MetaNetX MNXR100026

72. D-glucosamine transport via PEP:Pyr PTS
   D-Glucosamine [extracellular space] + Phosphoenolpyruvate [cytosol] → D-Glucosamine 6-phosphate [cytosol] + Pyruvate [cytosol]
   Genes: k141_2631_11 or k141_3102_14 or k141_710_55 or (k141_2730_33 and k141_3102_14)
   MetaNetX MNXR100034

73. Gamma butyrobetaine transport in via ABC system
   ATP [cytosol] + Gamma-butyrobetaine [extracellular space] + H2O [cytosol] → ADP [cytosol] + Gamma-butyrobetaine [cytosol] + H+ [cytosol] + Phosphate [cytosol]
   Genes: k141_588_13 and k141_588_14
   MetaNetX MNXR100052

74. D gluconate transport via proton symport
   D Gluconate [extracellular space] + H+ [extracellular space] → D Gluconate [cytosol] + H+ [cytosol]
   Genes: k141_1856_73
   Rhea 28831, 28832; MetaNetX MNXR100209

75. D-gluconate transport via proton symport, reversible
   D-Gluconate [extracellular space] + H+ [extracellular space] → D-Gluconate [cytosol] + H+ [cytosol]
   Genes: k141_1856_73 or k141_710_83
   Rhea 28831, 28832; MetaNetX MNXR100209

76. D-glucuronate transport via proton symport, reversible
   D-Glucuronate [extracellular space] + H+ [extracellular space] → D-Glucuronate [cytosol] + H+ [cytosol]
   Genes: k141_2928_2 or k141_710_122
   Rhea 28955, 28956; MetaNetX MNXR100234

77. D-glucose transport via ABC system, EC 3.6.3.17
   ATP [cytosol] + D-Glucose [extracellular space] + H2O [cytosol] → ADP [cytosol] + D-Glucose [cytosol] + H+ [cytosol] + Phosphate [cytosol]
   Genes: (k141_1069_2 and k141_1856_109) or (k141_2674_8 and k141_2897_65) or (k141_1856_108 and k141_1856_110 and k141_2674_8) or (k141_2674_10 and k141_2674_8 and k141_2674_9)
   MetaNetX MNXR100236

78. D-glucose transport via PEP:Pyr PTS
   D-Glucose [extracellular space] + Phosphoenolpyruvate [cytosol] → D-Glucose 6-phosphate [cytosol] + Pyruvate [cytosol]
   Genes: k141_710_55 or (k141_256_2 and k141_3102_14) or (k141_2606_44 and k141_3102_14) or (k141_2730_33 and k141_3102_14) or (k141_2834_60 and k141_3102_15) or (k141_3102_14 and k141_376_125) or (k141_3102_14 and k141_376_126) or (k141_2606_44 and k141_3102_14 and k141_556_1)
   MetaNetX MNXR100237

79. L-glutamine transport via ABC system, EC 3.6.3.21
   ATP [cytosol] + L-Glutamine [extracellular space] + H2O [cytosol] → ADP [cytosol] + L-Glutamine [cytosol] + H+ [cytosol] + Phosphate [cytosol]
   Genes: k141_2522_73 or k141_2540_6 or k141_2540_7 or k141_2606_177 or k141_2873_22 or (k141_1155_123 and k141_2730_16) or (k141_2522_71 and k141_2873_22) or (k141_2522_72 and k141_2522_73) or (k141_2522_73 and k141_2540_7 and k141_2540_9) or (k141_18_1 and k141_2522_71 and k141_2522_72 and k141_2540_7)
   Rhea 29895, 29896; MetaNetX MNXR100258

80. Glucan transport via ATP transporter
   ATP [cytosol] + Beta-1,3/1,4-glucan (Barley, n=6, Glc beta1->3,4 Glc) [extracellular space] + H2O [cytosol] → ADP [cytosol] + Beta-1,3/1,4-glucan (Barley, n=6, Glc beta1->3,4 Glc) [cytosol] + H+ [cytosol] + Phosphate [cytosol]
   Genes: k141_2629_15
   MetaNetX MNXR100279

81. Glucan transport via ATP transporter
   ATP [cytosol] + Beta-1,3/1,4-glucan (Barley, n=4, Glc beta1->3,4 Glc) [extracellular space] + H2O [cytosol] → ADP [cytosol] + Beta-1,3/1,4-glucan (Barley, n=4, Glc beta1->3,4 Glc) [cytosol] + H+ [cytosol] + Phosphate [cytosol]
   Genes: k141_2629_15
   MetaNetX MNXR100280

82. L-glutamate transport via ABC system, EC 3.6.3.21
   ATP [cytosol] + L-Glutamate [extracellular space] + H2O [cytosol] → ADP [cytosol] + L-Glutamate [cytosol] + H+ [cytosol] + Phosphate [cytosol]
   Genes: k141_2522_73 or k141_2540_6 or k141_2540_7 or k141_2606_177 or (k141_2522_72 and k141_2522_73) or (k141_2540_6 and k141_2540_7) or (k141_2730_16 and k141_2730_17 and k141_2730_18 and k141_653_2)
   Rhea 29035, 29036; MetaNetX MNXR100299

83. L glutamate transport via proton symport  reversible
   L-Glutamate [extracellular space] + H+ [extracellular space] → L-Glutamate [cytosol] + H+ [cytosol]
   Genes: k141_1766_12 or k141_2630_24 or k141_3189_12 or k141_376_83
   MetaNetX MNXR100300

84. Na+/glutamate symport
   L-Glutamate [extracellular space] + Sodium [extracellular space] → L-Glutamate [cytosol] + Sodium [cytosol]
   Genes: k141_1766_12 or k141_2522_153 or k141_3189_12 or k141_376_37
   Rhea 29031, 29032; MetaNetX MNXR100285

85. Glycerol 3 phosphate transport in via proton symport
   Glycerol 3-phosphate [extracellular space] + H+ [extracellular space] → Glycerol 3-phosphate [cytosol] + H+ [cytosol]
   Genes: k141_1155_54
   MetaNetX MNXR100309

86. Glycine betaine transport via ABC system
   ATP [cytosol] + Glycine betaine [extracellular space] + H2O [cytosol] → ADP [cytosol] + Glycine betaine [cytosol] + H+ [cytosol] + Phosphate [cytosol]
   Genes: k141_588_14 or (k141_2525_1 and k141_588_14) or (k141_588_13 and k141_588_14) or (k141_710_23 and k141_710_24) or (k141_588_14 and k141_588_15 and k141_710_23)
   Rhea 32783, 32784; MetaNetX MNXR100314

87. Glycine betaine transport via proton symport, reversible
   Glycine betaine [extracellular space] + H+ [extracellular space] → Glycine betaine [cytosol] + H+ [cytosol]
   Genes: k141_2549_2
   MetaNetX MNXR100315

88. Sn-Glycerol 3-phosphate transport via ABC system, EC 3.6.3.20
   ATP [cytosol] + Glycerol 3-phosphate [extracellular space] + H2O [cytosol] → ADP [cytosol] + Glycerol 3-phosphate [cytosol] + H+ [cytosol] + Phosphate [cytosol]
   Genes: (k141_1856_108 and k141_1856_109) or (k141_1856_110 and k141_1856_111)
   Rhea 21668, 21669; MetaNetX MNXR100320

89. Glycerol-3-phosphate : phosphate antiporter
   Glycerol 3-phosphate [extracellular space] + Phosphate [cytosol] → Glycerol 3-phosphate [cytosol] + Phosphate [extracellular space]
   Genes: k141_1155_54 or k141_1210_1 or k141_2751_21
   Rhea 29015, 29016; MetaNetX MNXR100321

90. Gly-Cys ABC transporters
   ATP [cytosol] + Gly-Cys [extracellular space] + H2O [cytosol] → ADP [cytosol] + Gly-Cys [cytosol] + Phosphate [cytosol]
   Genes: k141_1364_1

91. Dipeptide transport via ABC system gly-gln
   ATP [cytosol] + Gly-Gln [extracellular space] + H2O [cytosol] → ADP [cytosol] + Gly-Gln [cytosol] + H+ [cytosol] + Phosphate [cytosol]
   Genes: k141_1364_1

92. Tripeptide transport
   ATP [cytosol] + Glycine-glycine-glutamine tripeptide [extracellular space] + H2O [cytosol] → ADP [cytosol] + Glycine-glycine-glutamine tripeptide [cytosol] + H+ [cytosol] + Phosphate [cytosol]
   Genes: k141_1364_1

93. Gly-Leu ABC transporters
   ATP [cytosol] + Gly-Leu [extracellular space] + H2O [cytosol] → ADP [cytosol] + Gly-Leu [cytosol] + Phosphate [cytosol]
   Genes: k141_1364_1

94. Dipeptide transport via ABC system gly-met
   ATP [cytosol] + Gly-Met [extracellular space] + H2O [cytosol] → ADP [cytosol] + Gly-Met [cytosol] + H+ [cytosol] + Phosphate [cytosol]
   Genes: k141_1364_1

95. Gly-Phe ABC transporters
   ATP [cytosol] + Gly-Phe [extracellular space] + H2O [cytosol] → ADP [cytosol] + Gly-Phe [cytosol] + Phosphate [cytosol]
   Genes: k141_1364_1

96. Gly-Try ABC transporters
   ATP [cytosol] + Gly-Tyr [extracellular space] + H2O [cytosol] → ADP [cytosol] + Gly-Tyr [cytosol] + Phosphate [cytosol]
   Genes: k141_1364_1

97. Glycine transport via ABC system
   ATP [cytosol] + Glycine [periplasm] + H2O [cytosol] → ADP [cytosol] + Glycine [cytosol] + H+ [cytosol] + Phosphate [cytosol]
   Genes: (k141_1856_113 and k141_1856_114 and k141_1856_115) or (k141_18_1 and k141_18_2 and k141_18_3 and k141_18_4)
   MetaNetX MNXR100367

98. Glutathione transport
   ATP [cytosol] + Reduced glutathione [extracellular space] + H2O [cytosol] → ADP [cytosol] + Reduced glutathione [cytosol] + H+ [cytosol] + Phosphate [cytosol]
   Genes: (k141_1155_121 and k141_2540_7) or (k141_2522_50 and k141_876_9) or (k141_2540_6 and k141_2540_7) or (k141_1856_138 and k141_2522_50 and k141_2629_15 and k141_2897_46) or (k141_1856_138 and k141_2522_50 and k141_2897_45 and k141_2897_46) or (k141_2522_47 and k141_2522_50 and k141_2629_15 and k141_2897_46) or (k141_2522_47 and k141_2522_50 and k141_2897_45 and k141_2897_46) or (k141_2522_50 and k141_2629_15 and k141_2897_44 and k141_2897_46) or (k141_2522_50 and k141_2897_44 and k141_2897_45 and k141_2897_46)

99. H2s transport (diffusion)
   Hydrogen sulfide [cytosol] ⇌ Hydrogen sulfide [extracellular space]
   Genes: none (spontaneous)
   MetaNetX MNXR100494

100. Bicarbonate transport via ABC
   ATP [cytosol] + H2O [cytosol] + Bicarbonate [extracellular space] → ADP [cytosol] + H+ [cytosol] + Bicarbonate [cytosol] + Phosphate [cytosol]
   Genes: k141_2522_62
   MetaNetX MNXR96227

101. Hexadecanoate transport via proton symport
   H+ [periplasm] + Hexadecanoate (n-C16:0) [periplasm] → H+ [cytosol] + Hexadecanoate (n-C16:0) [cytosol]
   Genes: k141_1155_160
   MetaNetX MNXR100583

102. Heme transport via ABC system, EC 3.6.3.41
   ATP [cytosol] + H2O [cytosol] + Protoheme [extracellular space] → ADP [cytosol] + H+ [cytosol] + Protoheme [cytosol] + Phosphate [cytosol]
   Genes: k141_1155_10 or k141_991_6 or (k141_991_5 and k141_991_6)
   Rhea 19261, 19262; MetaNetX MNXR100597

103. Hexanesulfonate transport via ABC system
   ATP [cytosol] + H2O [cytosol] + Hexanesulfonate [extracellular space] → ADP [cytosol] + H+ [cytosol] + Hexanesulfonate [cytosol] + Phosphate [cytosol]
   Genes: k141_987_22 and k141_98_26
   MetaNetX MNXR100620

104. Mercury transport
   Mercury charged 2 [extracellular space] ⇌ Mercury charged 2 [cytosol]
   Rhea 32815, 32816; MetaNetX MNXR100625

105. L-histidine transport via ABC system, EC 3.6.3.21
   ATP [cytosol] + H2O [cytosol] + L-Histidine [extracellular space] → ADP [cytosol] + H+ [cytosol] + L-Histidine [cytosol] + Phosphate [cytosol]
   Genes: k141_1155_121 or k141_1155_122 or k141_1155_123 or k141_1155_125 or k141_2522_73 or k141_2540_6 or k141_2540_7 or k141_2606_177
   Rhea 29891, 29892; MetaNetX MNXR100644

106. L histidine reversible transport via proton symport
   H+ [extracellular space] + L-Histidine [extracellular space] → H+ [cytosol] + L-Histidine [cytosol]
   Genes: k141_2630_24
   Rhea 37047, 37048; MetaNetX MNXR100645

107. Hydroxymethl pyrimidine phosphate ABC transport
   4-Amino-5-hydroxymethyl-2-methylpyrimidine [extracellular space] + ATP [cytosol] + H2O [cytosol] → 4-Amino-5-hydroxymethyl-2-methylpyrimidine [cytosol] + ADP [cytosol] + H+ [cytosol] + Phosphate [cytosol]
   Genes: k141_2522_62

108. Ydroxyphenylacetate transport in via proton symporter
   4-Hydroxyphenylacetate [extracellular space] + H+ [extracellular space] → 4-Hydroxyphenylacetate [cytosol] + H+ [cytosol]
   Genes: k141_1980_1
   MetaNetX MNXR95020

109. Hydroquinone transport inout via proton symport
   H+ [extracellular space] + Hydroquinone [extracellular space] ⇌ H+ [cytosol] + Hydroquinone [cytosol]
   MetaNetX MNXR100703

110. L-isoleucine transport via ABC system
   ATP [cytosol] + H2O [cytosol] + L-Isoleucine [extracellular space] → ADP [cytosol] + H+ [cytosol] + L-Isoleucine [cytosol] + Phosphate [cytosol]
   Genes: k141_2522_73 or k141_2540_6 or k141_2540_7 or k141_2606_177 or (k141_1856_113 and k141_1856_114 and k141_1856_115 and k141_1856_116)
   Rhea 29819, 29820; MetaNetX MNXR100821

111. L isoleucine reversible transport via proton symport
   H+ [extracellular space] + L-Isoleucine [extracellular space] → H+ [cytosol] + L-Isoleucine [cytosol]
   Genes: k141_2095_2 or k141_2718_15
   MetaNetX MNXR100822

112. Inositol transport in via ABC transport
   ATP [cytosol] + H2O [cytosol] + Myo-Inositol [extracellular space] → ADP [cytosol] + H+ [cytosol] + Myo-Inositol [cytosol] + Phosphate [cytosol]
   Genes: k141_2897_65
   MetaNetX MNXR100846

113. Inositol transport in via proton symport
   H+ [extracellular space] + Myo-Inositol [extracellular space] → H+ [cytosol] + Myo-Inositol [cytosol]
   Genes: k141_102_66 or k141_175_17 or k141_2789_1 or k141_2834_33
   MetaNetX MNXR100841

114. Inosine transport in via proton symport
   H+ [extracellular space] + Inosine [extracellular space] → H+ [cytosol] + Inosine [cytosol]
   Genes: k141_1656_18
   Rhea 29963, 29964; MetaNetX MNXR100850

115. Isethionate transport via ABC system
   ATP [cytosol] + H2O [cytosol] + Isethionate [extracellular space] → ADP [cytosol] + H+ [cytosol] + Isethionate [cytosol] + Phosphate [cytosol]
   Genes: k141_987_22 and k141_98_26
   MetaNetX MNXR100880

116. Lactose transport via ABC system (import)
   ATP [cytosol] + H2O [cytosol] + Lactose [extracellular space] → ADP [cytosol] + H+ [cytosol] + Lactose [cytosol] + Phosphate [cytosol]
   Genes: k141_2897_45 or (k141_1069_2 and k141_1856_109) or (k141_1856_109 and k141_2175_1)
   MetaNetX MNXR101024

117. Cysteate transport via ABC system
   L-Cysteate [extracellular space] + ATP [cytosol] + H2O [cytosol] → L-Cysteate [cytosol] + ADP [cytosol] + H+ [cytosol] + Phosphate [cytosol]
   Genes: k141_987_22 and k141_98_26
   MetaNetX MNXR101033

118. L-leucine transport via ABC system
   ATP [cytosol] + H2O [cytosol] + L-Leucine [extracellular space] → ADP [cytosol] + H+ [cytosol] + L-Leucine [cytosol] + Phosphate [cytosol]
   Genes: k141_2522_73 or k141_2540_6 or k141_2540_7 or k141_2606_177 or (k141_1856_113 and k141_1856_114 and k141_1856_115 and k141_1856_116)
   Rhea 29807, 29808; MetaNetX MNXR101054

119. L-leucine transport in via sodium symport
   L-Leucine [periplasm] + Sodium [periplasm] ⇌ L-Leucine [cytosol] + Sodium [cytosol]
   Genes: k141_2718_15
   Rhea 29263, 29264; MetaNetX MNXR101056

120. L leucine reversible transport via proton symport
   H+ [extracellular space] + L-Leucine [extracellular space] → H+ [cytosol] + L-Leucine [cytosol]
   Genes: k141_2095_2 or k141_2718_15
   MetaNetX MNXR101055

121. Lipoate transport via proton symport
   H+ [extracellular space] + Lipoate [extracellular space] → H+ [cytosol] + Lipoate [cytosol]
   Genes: k141_1591_26

122. Laminoribiose transport via ABC-transporter
   ATP [cytosol] + H2O [cytosol] + Laminaribiose [extracellular space] → ADP [cytosol] + H+ [cytosol] + Laminaribiose [cytosol] + Phosphate [cytosol]
   Genes: (k141_2674_10 and k141_2674_8 and k141_2674_9) or (k141_2897_45 and k141_783_3 and k141_876_11)
   MetaNetX MNXR101099